Vitamin B6 metabolism in Klebsiella pneumoniae KCTC 2242
Subsystem of Path2Models BMID000000142801, a genome-scale metabolic model of Klebsiella pneumoniae KCTC 2242. It holds 17 reactions and 11 genes.
The model assigns no subsystems; reactions are grouped by the KEGG pathway of their KEGG reaction, so a group may be only a fragment of its pathway. Arrows are two-way because the pipeline did not curate directions.

1. Pyridoxamine-5'-phosphate:oxygen oxidoreductase (deaminating), EC 1.4.3.5
   H2O + pyridoxamine 5'-phosphate(1-) + dioxygen <-> NH4(+) + pyridoxal 5'-phosphate + hydrogen peroxide  (intracellular)
   Genes: KPN2242_12805

2. Pyridoxamine:oxygen oxidoreductase (deaminating), EC 1.4.3.5
   H2O + dioxygen + pyridoxaminium(1+) <-> NH4(+) + hydrogen peroxide + pyridoxal  (intracellular)
   Genes: KPN2242_12805

3. ATP:pyridoxal 5'-phosphotransferase, EC 2.7.1.35
   H(+) + pyridoxal 5'-phosphate + ADP <-> ATP + pyridoxal  (intracellular)
   Genes: KPN2242_12795 or KPN2242_16895

4. Pyridoxine:oxygen oxidoreductase (deaminating), EC 1.1.3.12, 1.4.3.5
   dioxygen + pyridoxine <-> hydrogen peroxide + pyridoxal  (intracellular)
   Genes: KPN2242_12805

5. Pyridoxine:NADP+ 4-oxidoreductase, EC 1.1.1.65
   H(+) + pyridoxal + NADPH <-> pyridoxine + NADP(+)  (intracellular)
   Genes: KPN2242_12805

6. ATP:pyridoxine 5'-phosphotransferase, EC 2.7.1.-, 2.7.1.35
   H(+) + pyridoxine 5'-phosphate(2-) + ADP <-> ATP + pyridoxine  (intracellular)
   Genes: KPN2242_12795 or KPN2242_16895

7. pyridoxine-5'-phosphate phosphohydrolase, EC 3.1.3.74
   H2O + pyridoxine 5'-phosphate(2-) <-> pyridoxine + phosphate  (intracellular)
   Genes: KPN2242_12795 or KPN2242_16895

8. pyridoxal-5'-phosphate phosphohydrolase, EC 3.1.3.74
   pyridoxal + phosphate <-> pyridoxal 5'-phosphate + H2O  (intracellular)
   Genes: KPN2242_12795 or KPN2242_16895

9. Pyridoxine 5-phosphate:oxygen oxidoreductase, EC 1.4.3.5
   dioxygen + pyridoxine 5'-phosphate(2-) <-> pyridoxal 5'-phosphate + hydrogen peroxide  (intracellular)
   Genes: KPN2242_12805

10. ATP:pyridoxal 5'-phosphotransferase, EC 2.7.1.35
   H(+) + pyridoxamine 5'-phosphate(1-) + ADP <-> ATP + pyridoxaminium(1+)  (intracellular)
   Genes: KPN2242_12795 or KPN2242_16895

11. pyridoxamine-5'-phosphate phosphohydrolase, EC 3.1.3.74
   H2O + pyridoxamine 5'-phosphate(1-) <-> pyridoxaminium(1+) + phosphate  (intracellular)
   Genes: KPN2242_12795 or KPN2242_16895

12. pyridoxine 5'-phosphate synthase, EC 2.6.99.2
   H(+) + 2 H2O + pyridoxine 5'-phosphate(2-) + phosphate <-> 3-ammonio-2-oxopropyl phosphate(1-) + 1-deoxy-D-xylulose 5-phosphate(2-)  (intracellular)
   Genes: KPN2242_17515

13. O-Phospho-4-hydroxy-L-threonine phospho-lyase (adding water), EC 4.2.3.1
   H2O + 4-(phosphonooxy)-L-threonine <-> 4-hydroxy-L-threonine + phosphate  (intracellular)
   Genes: KPN2242_02440

14. NAD-dependent threonine 4-phosphate dehydrogenase, EC 1.1.1.262
   2 H(+) + NADH(2-) + (2S)-2-amino-3-oxo-4-(phosphonatooxy)butanoate <-> 4-(phosphonooxy)-L-threonine + NAD(+)  (intracellular)
   Genes: KPN2242_02675 or KPN2242_08670 or KPN2242_11020

15. 4-phospho-D-erythronate:NAD+ 2-oxidoreductase, EC 1.1.1.290
   H(+) + NADH(2-) + (R)-3-hydroxy-2-oxo-4-(phosphonatoooxy)butanoate <-> 4-O-phosphonato-D-erythronate(3-) + NAD(+)  (intracellular)
   Genes: KPN2242_16645

16. D-erythrose 4-phosphate:NAD+ oxidoreductase, EC 1.2.1.72
   H2O + D-erythrose 4-phosphate(2-) + NAD(+) <-> 2 H(+) + NADH(2-) + 4-O-phosphonato-D-erythronate(3-)  (intracellular)
   Genes: KPN2242_19910

17. O-Phospho-4-hydroxy-L-threonine:2-oxoglutarate aminotransferase, EC 2.6.1.52
   2-oxoglutarate + 4-(phosphonooxy)-L-threonine <-> (R)-3-hydroxy-2-oxo-4-(phosphonatoooxy)butanoate + L-glutamate  (intracellular)
   Genes: KPN2242_07745

Genes: KPN2242_12805, KPN2242_12795, KPN2242_16895, KPN2242_02440, KPN2242_02675, KPN2242_08670, KPN2242_11020, KPN2242_07745, KPN2242_16645, KPN2242_19910, KPN2242_17515